Tryptophan metabolism in Faecalimonas nexilis
Subsystem of 29361.42 (emmamglass/ProbioticsAndWomensHealth), a genome-scale metabolic model of Faecalimonas nexilis. It holds 8 reactions and 6 genes.
The model file names no subsystems; reactions are grouped by the subsystem or pathway that their identifiers have in BiGG, VMH, KEGG or MetaCyc, so a group may be only a fragment of its pathway.
The model names genes by KEGG entries, such as vei:Veis_0353. These are probably homologs, not this organism's own genes.

- Indole-3-acetamide + H2O → Indoleacetate + NH3 in the cytosol. Indole Acetamide Hydrolase (EC 3.5.1.4), encoded by vei:Veis_0353 or lagg:B0E33_10030.
- Indoleacetaldehyde + H2O + NAD ⇌ NADH + 2 H+ + Indoleacetate in the cytosol. Indole-3-acetaldehyde:NAD+ oxidoreductase (EC 1.2.1.3), encoded by rum:CK1_37570.
- 5-Hydroxyindoleacetaldehyde + H2O + NAD ⇌ 5-Hydroxyindoleacetate + NADH + 2 H+ in the cytosol. 5-Hydroxyindoleacetaldehyde:NAD+ oxidoreductase (EC 1.2.1.3), encoded by rum:CK1_37570.
- 2 3-Hydroxyanthranilate + 4 O2 → 2 O2- + Cinnavalininate + 2 H2O2 + 2 H+ in the cytosol. Hydorogen-peroxide:hydrogen-peroxide oxidoreductase (EC 1.11.1.21, 1.11.1.6), encoded by rsa:RSal33209_0845.
- L-Tryptophan + H+ → Tryptamine + CO2 in the cytosol. Aromatic-L-amino-acid decarboxylase (EC 4.1.1.105, 4.1.1.28), encoded by rgn:RGna_09105.
- 5-Hydroxykynurenine + H+ → 5-Hydroxykynurenamine + CO2 in the cytosol. 5-Hydroxykynurenamine decarboxy-lyase (EC 4.1.1.28), encoded by rgn:RGna_09105.
- 5-Hydroxy-L-tryptophan + H+ → Serotonin + CO2 in the cytosol. 5-Hydroxy-L-tryptophan decarboxy-lyase (EC 4.1.1.28), encoded by rgn:RGna_09105.
- Serotonin + Acetyl-CoA → N-Acetylserotonin + CoA + H+ in the cytosol. Acetyl-CoA:aralkylamine N-acetyltransferase (EC 2.3.1.87), encoded by pste:PSTEL_08850.